One subsystem of Lactobacillus similis DSM 23365 = JCM 2765 (Tjmoutinho/Lactobacillus), a genome-scale metabolic model of Secundilactobacillus similis DSM 23365 = JCM 2765: 8 reactions and 5 genes.
The model file names no subsystems; reactions are grouped by the subsystem or pathway that their identifiers have in BiGG, VMH, KEGG or MetaCyc, so a group may be only a fragment of its pathway.

reaction | equation | compartment | EC | gene rule | PMID
Acetyl-L,L-diaminopimelate aminotransferase | 2-Oxoglutarate + N-acetyl-LL-2,6-diaminopimelate ⇌ L-Glutamate + L-2-Acetamido-6-oxopimelate | cytosol | 2.6.1.- | 1423804_._4_._peg_._1777 | -
Acetyl-CoA:L-2,3,4,5-tetrahydrodipicolinate N2-acetyltransferase | H2O + Acetyl-CoA + tetrahydrodipicolinate ⇌ CoA + L-2-Acetamido-6-oxopimelate | cytosol | 2.3.1.89 | 1423804_._4_._peg_._1751 | -
N6-Acetyl-LL-2,6-diaminoheptanedioate amidohydrolase | H2O + N-acetyl-LL-2,6-diaminopimelate ⇌ Acetate + LL-2,6-Diaminopimelate | cytosol | 3.5.1.47 | 1423804_._4_._peg_._1750 | -
LL-2,6-Diaminoheptanedioate 2-epimerase | LL-2,6-Diaminopimelate ⇌ meso-2,6-Diaminopimelate | cytosol | 5.1.1.7 | 1423804_._4_._peg_._1756 | -
meso-2,6-diaminoheptanedioate carboxy-lyase (L-lysine-forming) | H+ + meso-2,6-Diaminopimelate ⇌ CO2 + L-Lysine | cytosol | 4.1.1.20 | 1423804_._4_._peg_._1752 | -
UDP-N-acetylmuramoyl-L-alanyl-D-glutamate:(L)-meso-2,6-diaminoheptanedioate gamma-ligase (ADP-forming) | ATP + meso-2,6-Diaminopimelate + UDP-N-acetylmuramoyl-L-alanyl-D-glutamate → ADP + Phosphate + H+ + UDP-N-acetylmuramoyl-L-alanyl-D-gamma-glutamyl-meso-2-6-diaminopimelate | cytosol | 6.3.2.13 | - | -
UDP-N-acetylmuramoyl-L-alanyl-D-glutamyl-meso-2,6-diaminoheptanedioate:D-alanyl-D-alanine ligase(ADP-forming) | ATP + Ala-Ala + UDP-N-acetylmuramoyl-L-alanyl-D-gamma-glutamyl-meso-2-6-diaminopimelate → ADP + Phosphate + H+ + UDP-N-acetylmuramoyl-L-alanyl-D-glutamyl-6-carboxy-L-lysyl-D-alanyl- D-alanine | cytosol | 6.3.2.10, 6.3.2.15 | - | -
rxn03012 | L-2-Amino-6-oxopimelate → H2O + H+ + tetrahydrodipicolinate | cytosol | 3.5.99.- | - | -

Subsystem: Lysine biosynthesis